EMBL GEMs Clostridium perfringens ATCC 13124: Cysteine Metabolism
Organism: Clostridium perfringens ATCC 13124
9 reactions and 10 genes.
The model file names no subsystems; reactions are grouped by the subsystem or pathway that their identifiers have in BiGG, VMH, KEGG or MetaCyc, so a group may be only a fragment of its pathway.

1. Alanyl aminopeptidase (cys-gly) (AMPTASECG), EC 3.4.13.18
   Cys-Gly + H2O -> L-Cysteine + Glycine  (cytosol)
   Genes: I6G60_RS02490 [WP_003456695_1] or nifS [WP_003473085_1] or WP_011591059.1

2. Cysteine Desulfhydrase (CYSDS), EC 4.4.1.8
   L-Cysteine + H2O -> Hydrogen sulfide + Ammonium + Pyruvate  (cytosol)
   Genes: WP_011590094.1

3. Cysteine synthase (CYSS), EC 2.5.1.65
   O-Acetyl-L-serine + Hydrogen sulfide -> Acetate + L-Cysteine + H+  (cytosol)
   Genes: I6G60_RS00670 [WP_003467727_1] or WP_011010388.1

4. Cysteine desulfurase (CYSDSF)
   L-Cysteine -> L-Alanine + Sulfur  (cytosol)
   Genes: nifS [WP_003473085_1]

5. Sulfate adenyltransferase (SADT2), EC 2.7.7.4
   ATP + GTP + H2O + Sulfate -> Adenosine 5'-phosphosulfate + GDP + Phosphate + Diphosphate  (cytosol)
   Genes: tuf [WP_003452162_1]

6. Adenylyl-sulfate kinase (ADSK), EC 2.7.1.25
   Adenosine 5'-phosphosulfate + ATP -> ADP + H+ + 3'-Phosphoadenylyl sulfate  (cytosol)
   Genes: WP_003471542.1

7. Phosphoadenylyl-sulfate reductase (thioredoxin) (PAPSR), EC 1.8.4.8
   3'-Phosphoadenylyl sulfate + Reduced thioredoxin -> 2 H+ + Adenosine 3',5'-bisphosphate + Sulfite + Oxidized thioredoxin  (cytosol)
   Genes: trxA [WP_003457895_1]

8. 3',5'-bisphosphate nucleotidase (BPNT), EC 3.1.3.7
   H2O + Adenosine 3',5'-bisphosphate -> AMP + Phosphate  (cytosol)

9. Serine O-acetyltransferase (SERAT), EC 2.3.1.30
   Acetyl-CoA + L-Serine <-> O-Acetyl-L-serine + CoA  (cytosol)
   Genes: epsC [WP_003450775_1]

Genes: WP_003471542.1, I6G60_RS02490, nifS, WP_011591059.1, WP_011590094.1, I6G60_RS00670, WP_011010388.1, trxA, tuf, epsC